Pyruvate metabolism in Actinobacillus pleuropneumoniae S8
Subsystem of AGORA2 Actinobacillus pleuropneumoniae S8, a genome-scale metabolic model of Actinobacillus pleuropneumoniae S8, version 2.01. It holds 27 reactions and 43 genes.

- Aminoacetaldehyde + H2O + NAD+ <-> Glycine + 2 H+ + NADH in the cytosol. aldehyde dehydrogenase (aminoacetaldehyde, nad[c]) (EC 1.2.1.3), encoded by B838_RS0101945 or WP_005606122.1.
- (R)-Acetoin <-> (S)-Acetoin in the cytosol. (R)-Acetoin racemase, encoded by B838_RS0110520 or WP_005613376.1.
- CO2 + NADH + Succinyl-CoA -> 2-Oxoglutarate + CoA + NAD+ in the cytosol. 2-Oxogluterate synthase (EC 1.2.4.2, 1.8.1.4, 2.3.1.61), encoded by B838_RS0108780 or B838_RS0108785.
- D-Glyceraldehyde + H+ + NADH <-> Glycerol + NAD+ in the cytosol. alcohol dehydrogenase (glycerol) (EC 1.1.1.1), encoded by B838_RS0106010 or B838_RS0101675.
- butanol + NAD+ <-> Butanal + H+ + NADH in the cytosol. alcohol dehydrogenase (butanol) (EC 1.1.1.-), encoded by B838_RS0106460 and unknown gene.
- L-lactate -> Acetaldehyde + Formate in the cytosol. S lactate acetaldehyde lyase formate forming, encoded by B838_RS0106030 or WP_005599987.1.
- Acetaldehyde + CoA + NAD+ <-> Acetyl-CoA + H+ + NADH in the cytosol. acetaldehyde dehydrogenase (acetylating) (EC 1.2.1.10), encoded by B838_RS0106010.
- Acetyl-CoA + Carboxybiotin-carboxyl-carrier protein -> Holocarboxylase (biotin covalent bound to Lys residue of apoC) + Malonyl-CoA in the cytosol. Acetyl-CoA:carbon-dioxide ligase (ADP-forming) (EC 6.4.1.2), encoded by (B838_RS0110765 and B838_RS0107000) or WP_005618405.1.
- Acetyl-CoA + phosphate <-> Acetyl phosphate + CoA in the cytosol. phosphotransacetylase (EC 2.3.1.8), encoded by WP_005604046.1 or B838_RS0107050.
- Acetate + ATP <-> Acetyl phosphate + ADP in the cytosol. acetate kinase (EC 2.7.2.1), encoded by DRF63_RS03465 or B838_RS0107055.
- Acetyl phosphate + H2O -> Acetate + H+ + phosphate in the cytosol. acylphosphatase (2) (EC 3.6.1.7), encoded by B838_RS0103945.
- Acetate + Diphosphate -> Acetyl phosphate + phosphate in the cytosol. Pyrophosphate:acetate phosphotransferase, encoded by arcC or B838_RS0110290.
- glycolaldehyde + H+ + NADH <-> 1,2-Ethanediol + NAD+ in the cytosol. Lactaldehyde reductase (glycolaldehyde), encoded by B838_RS0104880 or WP_005613278.1.
- 2 Ferricytochrome c + L-lactate -> 2 Ferrocytochrome C + 2 H+ + Pyruvate in the cytosol. L-Lactate dehydrogenase, irreversible, encoded by B838_RS0106505.
- 2-Oxobutanoate + H+ + Pyruvate -> (S)-2-Aceto-2-hydroxybutanoate + CO2 in the cytosol. 2-aceto-2-hydroxybutanoate synthase (EC 2.2.1.6), encoded by WP_005617214.1 or WP_005603275.1.
- D-lactate + NAD+ <-> H+ + NADH + Pyruvate in the cytosol. D-Lactate Dehydrogenase (EC 1.1.1.28), encoded by (B838_RS0101320 or WP_005617174.1) or (B838_RS0101320 or WP_005617174.1).
- CoA + Pyruvate -> Acetyl-CoA + Formate in the cytosol. pyruvate formate lyase (EC 2.3.1.54), encoded by (B838_RS0103505 or B838_RS0106140) or B838_RS0106135.
- L-lactate + Ubiquinone-8 -> Pyruvate + Ubiquinol-8 in the cytosol. L-Lactate dehydrogenase (ubiquinone) (EC 1.1.2.3), encoded by B838_RS0106505.
- L-lactate + Menaquinone 8 -> Menaquinol 8 + Pyruvate in the cytosol. L-Lactate dehydrogenase (menaquinone) (EC 1.1.2.3), encoded by B838_RS0106505.
- L-malate + NADP+ -> CO2 + NADPH + Pyruvate in the cytosol. Malic Enzyme (NADP) (EC 1.1.1.40), encoded by B838_RS0104165.
- H+ + Oxaloacetate + phosphate <-> CO2 + H2O + Phosphoenolpyruvate in the cytosol. phosphoenolpyruvate carboxylase, reversible (EC 4.1.1.31), encoded by WP_005619892.1 or B838_RS0105560.
- glycerone + Phosphoenolpyruvate -> Dihydroxyacetone phosphate + Pyruvate in the cytosol. Dihydroxyacetone phosphotransferase (EC 2.7.1.121), encoded by B838_RS0108520 or B838_RS0108520 or B838_RS0108525 or B838_RS0108530.
- Dihydroxyacetone phosphate -> methylglyoxal + phosphate in the cytosol. Methylglyoxal Synthase (EC 4.2.3.3), encoded by B838_RS0110705 or WP_005602156.1.
- Reduced glutathione + methylglyoxal -> (R)-S-lactoylglutathionate(1-) in the cytosol. Lactoylglutathione Lyase (EC 4.4.1.5), encoded by B838_RS0103750 or WP_012478300.1.
- H2O + (R)-S-lactoylglutathionate(1-) -> Reduced glutathione + H+ + D-lactate in the cytosol. Hydroxyacylglutathione Hydrolase (EC 3.1.2.6), encoded by WP_005607164.1 or B838_RS0103225.
- 2 Ferricytochrome c + D-lactate -> 2 Ferrocytochrome C + 2 H+ + Pyruvate in the cytosol. D-Lactate dehydrogenase irreversible (EC 1.1.2.4, 1.1.2.5), encoded by WP_005617174.1 or B838_RS0101320.
- D-lactate + Ubiquinone-8 -> Pyruvate + Ubiquinol-8 in the cytosol. D-lactate dehydrogenase (EC 1.1.2.4), encoded by B838_RS0101320 or WP_005617174.1.